Fructose and mannose metabolism in an organism or community that the file does not name
Subsystem of SRR9221975.asm1 (Gibbons-Lab/2021_microbiome_course_data), a genome-scale metabolic model of an organism or community that the file does not name. It holds 9 reactions and 8 genes.
The model file names no subsystems; reactions are grouped by the subsystem or pathway that their identifiers have in BiGG, VMH, KEGG or MetaCyc, so a group may be only a fragment of its pathway.

- ATP + D-Galactose => ADP + D-Galactose 6-phosphate + H+ in the cytosol. A6PAG, encoded by k79_146_3.
- ATP + Beta D-Galactose => ADP + D-Galactose 6-phosphate + H+ in the cytosol. A6PAG2, encoded by k79_146_3.
- ATP + Beta-D-fructose => ADP + D-Fructose 6-phosphate + H+ in the cytosol. ABFPT2, no gene assigned.
- CTP + D-Fructose 6-phosphate => CDP + D-Fructose 1,6-bisphosphate + H+ in the cytosol. CD6P, encoded by k79_87_19.
- D-Fructose 6-phosphate + ITP => D-Fructose 1,6-bisphosphate + H+ + IDP in the cytosol. ID6P, encoded by k79_87_19.
- D-Fructose 6-phosphate + UTP => D-Fructose 1,6-bisphosphate + H+ + UDP in the cytosol. UTP:D-fructose-6-phosphate 1-phosphotransferase EC:2.7.1.11, encoded by k79_87_19.
- D-Fructose 1-phosphate <=> Dihydroxyacetone phosphate + D-Glyceraldehyde in the cytosol. D Fructose 1 phosphate D glyceraldehyde 3 phosphate lyase (EC 4.1.2.13), encoded by k79_5_13 or k79_71_64.
- GTP + H+ + D-Mannose 1-phosphate => GDP-D-mannose + Diphosphate in the cytosol. Mannose 1 phosphate guanylyltransferase (EC 2.7.7.13), encoded by k79_125_3 or k79_125_9 or k79_33_40.
- NAD+ + D-Sorbitol => D-Fructose + H+ + NADH in the cytosol. D sorbitol dehydrogenase  D fructose producing (EC 1.1.1.14, 1.1.1.15), encoded by k79_16_19.

Genes: k79_146_3, k79_87_19, k79_5_13, k79_71_64, k79_125_3, k79_125_9, k79_33_40, k79_16_19